# Galactose metabolism - Acinetobacter sp. WCHAc010052
KEGG pathway acwc00052
Organism: Acinetobacter sp. WCHAc010052 (Prokaryotes > Bacteria > other Gammaproteobacteria > Acinetobacter)
Genes are placed on KEGG's reference pathway by orthology. The organism may not use every step.
Only part of this genome's gene assignments is listed here.
Class: Metabolism > Carbohydrate metabolism

## Reactions
* D-Glucose 1-phosphate <=> UDP-glucose. UTP + D-Glucose 1-phosphate <=> Diphosphate + UDP-glucose (R00289, EC 2.7.7.9). Catalysed by UTP--glucose-1-phosphate uridylyltransferase: galU (CDG61_16930).
